A KEGG organism pathway
Organism: Methanosarcina sp. WWM596 (Prokaryotes > Archaea > Methanobacteriota > Methanosarcina)
The steps and any description are KEGG's general ones. This genome's genes are matched to them by orthology.

## Genes
  MSWHS_2923: Translation elongation factor 1 alpha subunit [K03231]
  MSWHS_0842: NMD protein affecting ribosome stability and mRNA decay [K07562]

This pathway is Nucleocytoplasmic transport - Methanosarcina sp. WWM596.
KEGG pathway meq03013
Class: Genetic Information Processing > Translation
